Citrate cycle (TCA cycle) in Yarrowia lipolytica
Subsystem of Genome-scale model of Yarrowia lipolytica W29 (yhong075-sketch/iyali26_gem), a genome-scale metabolic model of Yarrowia lipolytica. It holds 17 reactions and 22 genes.

- citrate <=> H2O + cis-aconitate in the mitochondria. citrate to cis-aconitate(3-) (EC 4.2.1.4, 4.2.1.-), encoded by YALI1_D11984g.
- cis-aconitate <=> trans-aconitate + 3 H+_p+1 in the mitochondria. spontaneous cis-aconitate(3-) to trans-aconitate (EC 5.3.3.7), no gene assigned.
- NADP(+)_C21H28N7O17P3 + isocitrate <=> CO2 + NADPH + 2-oxoglutarate + H+_p+1 in the mitochondria. isocitrate dehydrogenase (EC 1.1.1.42), encoded by YALI1_F06197g.
- 2-oxoglutarate + lipoamide => CO2 + S(8)-succinyldihydrolipoamide in the mitochondria. oxoglutarate dehydrogenase (lipoamide) (EC 1.2.4.2, 1.8.1.4, 2.3.1.61), encoded by COBRAProtein548 and YALI1_E20192g and YALI1_D26360g.
- CoA + S(8)-succinyldihydrolipoamide => succinyl-CoA + dihydrolipoamide in the mitochondria. oxoglutarate dehydrogenase (dihydrolipoamide S-succinyltransferase) (EC 2.3.1.61, 1.8.1.4), encoded by COBRAProtein548 and YALI1_E20192g and YALI1_D26360g.
- phosphate + succinyl-CoA + ADP <=> ATP + CoA + succinate in the mitochondria. succinate-CoA ligase (ADP-forming) (EC 6.2.1.5), encoded by YALI1_D05873g and COBRAProtein458.
- ubiquinone-9 + succinate <=> ubiquinol-9 + fumarate in the mitochondria. succinate dehydrogenase (ubiquinone-9) (EC 1.3.5.1), encoded by YALI1_A14721g and YALI1_D14260g and YALI1_E35082g and YALI1_D30256g.
- H2O + fumarate <=> (S)-malate in the mitochondria. fumarase (EC 4.2.1.2), encoded by YALI1_C09033g.
- citrate <=> H2O + cis-aconitate in the cytoplasm. citrate to cis-aconitate(3-), cytoplasmic (EC 4.2.1.4, 4.2.1.-), encoded by YALI1_D11984g.
- cis-aconitate <=> trans-aconitate + 3 H+_p+1 in the cytoplasm. spontaneous cis-aconitate(3-) to trans-aconitate (EC 5.3.3.7), no gene assigned.
- pyruvate + ATP + bicarbonate + H+_p+1 => phosphate + ADP + oxaloacetate in the cytoplasm. pyruvate carboxylase (EC 6.4.1.1), encoded by YALI1_C33152g or COBRAProtein153.
- H2O + fumarate <=> (S)-malate in the cytoplasm. fumarase, cytoplasmic (EC 4.2.1.2), encoded by YALI1_C09033g.
- NAD + isocitrate => NADH + CO2 + 2-oxoglutarate in the mitochondria. isocitrate dehydrogenase (NAD+) (EC 1.1.1.41), encoded by YALI1_E06015g and YALI1_D08082g.
- NADP(+)_C21H28N7O17P3 + isocitrate => NADPH + 2-oxoglutarate + CO2 + H+_p+1 in the cytoplasm. isocitrate dehydrogenase (NADP) (EC 1.1.1.42), encoded by YALI1_F06197g.
- isocitrate + NADP(+)_C21H28N7O17P3 => 2-oxoglutarate + CO2 + NADPH + H+_p+1 in the peroxisome. isocitrate dehydrogenase (NADP+), peroxisomal (EC 1.1.1.42), encoded by YALI1_F06197g.
- pyruvate + NAD + CoA => NADH + CO2 + acetyl-CoA in the mitochondria. pyruvate dehydrogenase (EC 1.2.4.1, 1.8.1.4, 2.3.1.12), encoded by COBRAProtein598 and YALI1_F27556g and YALI1_D26360g and YALI1_B13179g and YALI1_D30618g.
- CoA + ATP + citrate => phosphate + acetyl-CoA + ADP + oxaloacetate in the cytoplasm. ATP-citrate lyase (EC 2.3.3.8), encoded by COBRAProtein953 or YALI1_D32268g.

Genes: YALI1_D11984g, YALI1_C09033g, YALI1_E06015g, YALI1_D08082g, YALI1_F06197g, COBRAProtein548, YALI1_E20192g, YALI1_D26360g, YALI1_C33152g, COBRAProtein153, COBRAProtein598, YALI1_F27556g, YALI1_B13179g, YALI1_D30618g, YALI1_A14721g, YALI1_D14260g, YALI1_E35082g, YALI1_D30256g, YALI1_D05873g, COBRAProtein458, COBRAProtein953, YALI1_D32268g